One subsystem of Lactobacillus crispatus strain VMC8 (Tjmoutinho/Lactobacillus), a genome-scale metabolic model of Lactobacillus crispatus: 36 reactions and 37 genes.
The model file names no subsystems; reactions are grouped by the subsystem or pathway that their identifiers have in BiGG, VMH, KEGG or MetaCyc, so a group may be only a fragment of its pathway.

1. ATP:CMP phosphotransferase, EC 2.7.4.14, 2.7.4.25
   ATP + CMP + H+ <-> ADP + CDP  (cytosol)
   Genes: 47770__SBML_DOT!SBML_DOT__peg_._20

2. 2'-Deoxycytidine diphosphate:oxidized-thioredoxin 2'-oxidoreductase, EC 1.17.4.1
   CDP + trdrd -> H2O + dCDP + trdox  (cytosol)
   Genes: (47770__SBML_DOT!SBML_DOT__peg_._160 or 47770__SBML_DOT!SBML_DOT__peg_._949) and (47770__SBML_DOT!SBML_DOT__peg_._161 or 47770__SBML_DOT!SBML_DOT__peg_._947 or 47770__SBML_DOT!SBML_DOT__peg_._948) and 47770__SBML_DOT!SBML_DOT__peg_._162

3. ATP:dCMP phosphotransferase, EC 2.7.4.14, 2.7.4.25
   ATP + H+ + dCMP <-> ADP + dCDP  (cytosol)
   Genes: 47770__SBML_DOT!SBML_DOT__peg_._20

4. NADPH:oxidized-thioredoxin oxidoreductase, EC 1.6.4.5, 1.8.1.9
   NADPH + H+ + trdox <-> NADP + trdrd  (cytosol)
   Genes: 47770__SBML_DOT!SBML_DOT__peg_._1503 or 47770__SBML_DOT!SBML_DOT__peg_._569

5. 2'-Deoxyuridine 5'-triphosphate:oxydized-thioredoxin 2'-oxidoreductase, EC 1.17.4.2
   CTP + trdrd -> H2O + dCTP + trdox  (cytosol)
   Genes: 47770__SBML_DOT!SBML_DOT__peg_._2523

6. 2'-Deoxyuridine 5'-triphosphate:oxydized-thioredoxin 2'-oxidoreductase, EC 1.17.4.2
   UTP + trdrd -> H2O + dUTP + trdox  (cytosol)
   Genes: 47770__SBML_DOT!SBML_DOT__peg_._2523

7. dUTP nucleotidohydrolase, EC 3.6.1.19, 3.6.1.23
   H2O + dUTP -> PPi + 2 H+ + dUMP  (cytosol)
   Genes: 47770__SBML_DOT!SBML_DOT__peg_._1772

8. ATP:deoxyuridine 5'-phosphotransferase, EC 2.7.1.21
   ATP + Deoxyuridine <-> ADP + H+ + dUMP  (cytosol)
   Genes: 47770__SBML_DOT!SBML_DOT__peg_._462

9. ATP:dUMP phosphotransferase, EC 2.7.4.4, 2.7.4.9
   ATP + H+ + dUMP <-> ADP + dUDP  (cytosol)
   Genes: 47770__SBML_DOT!SBML_DOT__peg_._2029

10. 5,10-Methylenetetrahydrofolate:dUMP C-methyltransferase, EC 2.1.1.45
   5-10-Methylenetetrahydrofolate + dUMP -> dTMP + Dihydrofolate  (cytosol)
   Genes: 47770__SBML_DOT!SBML_DOT__peg_._277

11. ATP:thymidine 5'-phosphotransferase, EC 2.7.1.21
   ATP + Thymidine <-> ADP + H+ + dTMP  (cytosol)
   Genes: 47770__SBML_DOT!SBML_DOT__peg_._462

12. ATP:dTMP phosphotransferase, EC 2.7.4.12, 2.7.4.13, 2.7.4.9
   ATP + H+ + dTMP <-> ADP + dTDP  (cytosol)
   Genes: 47770__SBML_DOT!SBML_DOT__peg_._442

13. 2'-Deoxyuridine 5'-diphosphate:oxidized-thioredoxin 2'-oxidoreductase, EC 1.17.4.1
   UDP + trdrd -> H2O + dUDP + trdox  (cytosol)
   Genes: (47770__SBML_DOT!SBML_DOT__peg_._160 or 47770__SBML_DOT!SBML_DOT__peg_._949) and (47770__SBML_DOT!SBML_DOT__peg_._161 or 47770__SBML_DOT!SBML_DOT__peg_._947 or 47770__SBML_DOT!SBML_DOT__peg_._948) and 47770__SBML_DOT!SBML_DOT__peg_._162

14. dCMP aminohydrolase, EC 3.5.4.12
   H2O + H+ + dCMP -> NH3 + dUMP  (cytosol)
   Genes: 47770__SBML_DOT!SBML_DOT__peg_._1702

15. Orotidine-5'-phosphate:diphosphate phospho-alpha-D-ribosyl-transferase, EC 2.4.2.10
   PRPP + Orotate -> PPi + H+ + Orotidylic acid  (cytosol)
   Genes: 47770__SBML_DOT!SBML_DOT__peg_._2073

16. orotidine-5'-phosphate carboxy-lyase (UMP-forming), EC 4.1.1.23
   H+ + Orotidylic acid -> CO2 + UMP  (cytosol)
   Genes: 47770__SBML_DOT!SBML_DOT__peg_._2072

17. GTP:uridine 5'-phosphotransferase, EC 2.7.1.48
   GTP + Uridine <-> GDP + H+ + UMP  (cytosol)
   Genes: 47770__SBML_DOT!SBML_DOT__peg_._1526 or 47770__SBML_DOT!SBML_DOT__peg_._1527

18. ATP:UMP phosphotransferase, EC 2.7.4.14, 2.7.4.22, 2.7.4.4
   ATP + H+ + UMP <-> ADP + UDP  (cytosol)
   Genes: 47770__SBML_DOT!SBML_DOT__peg_._2159 or 47770__SBML_DOT!SBML_DOT__peg_._2029

19. ATP:uridine 5'-phosphotransferase, EC 2.7.1.48
   ATP + Uridine <-> ADP + H+ + UMP  (cytosol)
   Genes: 47770__SBML_DOT!SBML_DOT__peg_._1526 or 47770__SBML_DOT!SBML_DOT__peg_._1527

20. ITP:uridine 5'-phosphotransferase, EC 2.7.1.48
   ITP + Uridine <-> H+ + IDP + UMP  (cytosol)
   Genes: 47770__SBML_DOT!SBML_DOT__peg_._1526 or 47770__SBML_DOT!SBML_DOT__peg_._1527

21. ITP:cytidine 5'-phosphotransferase, EC 2.7.1.48
   ITP + Cytidine <-> CMP + H+ + IDP  (cytosol)
   Genes: 47770__SBML_DOT!SBML_DOT__peg_._20

22. (S)-Dihydroorotate amidohydrolase, EC 3.5.2.3
   H2O + S-Dihydroorotate <-> H+ + N-Carbamoyl-L-aspartate  (cytosol)
   Genes: 47770__SBML_DOT!SBML_DOT__peg_._2068

23. GTP:cytidine 5'-phosphotransferase, EC 2.7.1.-, 2.7.1.48
   GTP + Cytidine <-> GDP + CMP + H+  (cytosol)
   Genes: 47770__SBML_DOT!SBML_DOT__peg_._1526 or 47770__SBML_DOT!SBML_DOT__peg_._1527

24. 2',3'-Cyclic CMP 3'-nucleotidohydrolase, EC 3.1.4.16
   H2O + 2',3'-Cyclic CMP -> H+ + 3'-CMP  (cytosol)
   Genes: 47770__SBML_DOT!SBML_DOT__peg_._2283

25. 2',3'-Cyclic UMP 3'-nucleotidohydrolase, EC 3.1.4.16
   H2O + 2',3'-Cyclic UMP -> H+ + 3'-UMP  (cytosol)
   Genes: 47770__SBML_DOT!SBML_DOT__peg_._2283

26. UTP:L-glutamine amido-ligase (ADP-forming), EC 6.3.4.2
   H2O + ATP + L-Glutamine + UTP -> ADP + Phosphate + L-Glutamate + CTP + 2 H+  (cytosol)
   Genes: 47770__SBML_DOT!SBML_DOT__peg_._1319

27. UTP:ammonia ligase(ADP-forming), EC 6.3.4.2
   ATP + NH3 + UTP <-> ADP + Phosphate + CTP + 2 H+  (cytosol)
   Genes: 47770__SBML_DOT!SBML_DOT__peg_._1319

28. hydrogen-carbonate:L-glutamine amido-ligase (ADP-forming, carbamate-phosphorylating), EC 6.3.5.5
   H2O + 2 ATP + L-Glutamine + H2CO3 -> 2 ADP + Phosphate + L-Glutamate + 2 H+ + Carbamoylphosphate  (cytosol)
   Genes: (47770__SBML_DOT!SBML_DOT__peg_._1285 or 47770__SBML_DOT!SBML_DOT__peg_._2066) and (47770__SBML_DOT!SBML_DOT__peg_._1286 or 47770__SBML_DOT!SBML_DOT__peg_._2067)

29. Carbamoyl-phosphate:L-aspartate carbamoyltransferase, EC 2.1.3.2
   L-Aspartate + Carbamoylphosphate -> Phosphate + H+ + N-Carbamoyl-L-aspartate  (cytosol)
   Genes: 47770__SBML_DOT!SBML_DOT__peg_._2069

30. ATP:cytidine 5'-phosphotransferase, EC 2.7.1.-, 2.7.1.213, 2.7.1.48
   ATP + Cytidine <-> ADP + CMP + H+  (cytosol)
   Genes: 47770__SBML_DOT!SBML_DOT__peg_._1526 or 47770__SBML_DOT!SBML_DOT__peg_._1527

31. UTP:cytidine 5'-phosphotransferase, EC 2.7.1.48
   UTP + Cytidine <-> UDP + CMP + H+  (cytosol)
   Genes: 47770__SBML_DOT!SBML_DOT__peg_._1526 or 47770__SBML_DOT!SBML_DOT__peg_._1527

32. Deoxycytidine aminohydrolase, EC 3.5.4.14, 3.5.4.5
   H2O + H+ + Deoxycytidine -> NH3 + Deoxyuridine  (cytosol)
   Genes: 47770__SBML_DOT!SBML_DOT__peg_._2036

33. Cytidine aminohydrolase, EC 3.5.4.5
   H2O + H+ + Cytidine -> NH3 + Uridine  (cytosol)
   Genes: 47770__SBML_DOT!SBML_DOT__peg_._2036

34. Uridine:phosphate alpha-D-ribosyltransferase, EC 2.4.2.2, 2.4.2.3
   Phosphate + Uridine <-> Uracil + Ribose 1-phosphate  (cytosol)
   Genes: 47770__SBML_DOT!SBML_DOT__peg_._549

35. uracil hydro-lyase (adding D-ribose 5-phosphate;pseudouridine-5'-phosphate-forming), EC 3.2.-.-, 4.2.1.70
   Uracil + ribose-5-phosphate -> H2O + Pseudouridine 5'-phosphate  (cytosol)
   Genes: 47770__SBML_DOT!SBML_DOT__peg_._1287 and 47770__SBML_DOT!SBML_DOT__peg_._1382 and 47770__SBML_DOT!SBML_DOT__peg_._684

36. UMP:diphosphate phospho-alpha-D-ribosyltransferase, EC 2.4.2.9
   Uracil + PRPP -> PPi + H+ + UMP  (cytosol)
   Genes: (47770__SBML_DOT!SBML_DOT__peg_._2070 or 47770__SBML_DOT!SBML_DOT__peg_._889) and 47770__SBML_DOT!SBML_DOT__peg_._466

Subsystem: Pyrimidine metabolism